Pathway: Fatty acid metabolism - Rickettsia rickettsii Hlp#2
KEGG pathway rrp01212
Organism: Rickettsia rickettsii Hlp#2 (Prokaryotes > Bacteria > Alphaproteobacteria > Rickettsia)
Derived from the reference map by orthology, which does not show that the pathway is active here.
Class: Pathway map

Fatty acid biosynthesis, elongation (module M00083, complete in this genome):
1. Acetyl-[acyl-carrier protein] + Malonyl-[acyl-carrier protein] => Acetoacetyl-[acp]. Acetyl-[acyl-carrier protein] + Malonyl-[acyl-carrier protein] <=> Acetoacetyl-[acp] + CO2 + Acyl-carrier protein (R04355, EC 2.3.1.179). Catalysed by 3-oxoacyl-[acyl-carrier-protein] synthase II: RPK_06480.
2. Acetoacetyl-[acp] => (3R)-3-Hydroxybutanoyl-[acyl-carrier protein]. (3R)-3-Hydroxybutanoyl-[acyl-carrier protein] + NADP+ <=> Acetoacetyl-[acp] + NADPH + H+ (R04533, EC 1.1.1.100). Catalysed by 3-oxoacyl-[acyl-carrier protein] reductase: fabG (RPK_06470).
3. (3R)-3-Hydroxybutanoyl-[acyl-carrier protein] => But-2-enoyl-[acyl-carrier protein]. (3R)-3-Hydroxybutanoyl-[acyl-carrier protein] <=> But-2-enoyl-[acyl-carrier protein] + H2O (R04428, EC 4.2.1.59). Catalysed by 3-hydroxyacyl-[acyl-carrier-protein] dehydratase: fabZ (RPK_00040).
4. But-2-enoyl-[acyl-carrier protein] => Butyryl-[acp]. Butyryl-[acp] + NAD+ <=> But-2-enoyl-[acyl-carrier protein] + NADH + H+ (R04429, EC 1.3.1.9). Catalysed by enoyl-[acyl-carrier protein] reductase I: RPK_03685. Alternatively: Butyryl-[acp] + NADP+ <=> But-2-enoyl-[acyl-carrier protein] + NADPH + H+ (R04430, EC 1.3.1.10). Catalysed by enoyl-[acyl-carrier protein] reductase I: RPK_03685.
5. Butyryl-[acp] + Malonyl-[acyl-carrier protein] => 3-Oxohexanoyl-[acp]. Butyryl-[acp] + Malonyl-[acyl-carrier protein] <=> 3-Oxohexanoyl-[acp] + CO2 + Acyl-carrier protein (R04952, EC 2.3.1.179). Catalysed by 3-oxoacyl-[acyl-carrier-protein] synthase II: RPK_06480.
6. 3-Oxohexanoyl-[acp] => (3R)-3-Hydroxyhexanoyl-[acyl-carrier protein]. (3R)-3-Hydroxyhexanoyl-[acyl-carrier protein] + NADP+ <=> 3-Oxohexanoyl-[acp] + NADPH + H+ (R04953, EC 1.1.1.100). Catalysed by 3-oxoacyl-[acyl-carrier protein] reductase: fabG.
7. (3R)-3-Hydroxyhexanoyl-[acyl-carrier protein] => trans-Hex-2-enoyl-[acp]. (3R)-3-Hydroxyhexanoyl-[acyl-carrier protein] <=> trans-Hex-2-enoyl-[acp] + H2O (R04954, EC 4.2.1.59). Catalysed by 3-hydroxyacyl-[acyl-carrier-protein] dehydratase: fabZ.
8. trans-Hex-2-enoyl-[acp] => Hexanoyl-[acp]. Hexanoyl-[acp] + NAD+ <=> trans-Hex-2-enoyl-[acp] + NADH + H+ (R04955, EC 1.3.1.9). Catalysed by enoyl-[acyl-carrier protein] reductase I: RPK_03685. Alternatively: Hexanoyl-[acp] + NADP+ <=> trans-Hex-2-enoyl-[acp] + NADPH + H+ (R04956, EC 1.3.1.10). Catalysed by enoyl-[acyl-carrier protein] reductase I: RPK_03685.
9. Hexanoyl-[acp] + Malonyl-[acyl-carrier protein] => 3-Oxooctanoyl-[acp]. Hexanoyl-[acp] + Malonyl-[acyl-carrier protein] <=> 3-Oxooctanoyl-[acp] + CO2 + Acyl-carrier protein (R04957, EC 2.3.1.179). Catalysed by 3-oxoacyl-[acyl-carrier-protein] synthase II: RPK_06480.
10. 3-Oxooctanoyl-[acp] => (3R)-3-Hydroxyoctanoyl-[acyl-carrier protein]. (3R)-3-Hydroxyoctanoyl-[acyl-carrier protein] + NADP+ <=> 3-Oxooctanoyl-[acp] + NADPH + H+ (R04536, EC 1.1.1.100). Catalysed by 3-oxoacyl-[acyl-carrier protein] reductase: fabG.
11. (3R)-3-Hydroxyoctanoyl-[acyl-carrier protein] => trans-Oct-2-enoyl-[acp]. (3R)-3-Hydroxyoctanoyl-[acyl-carrier protein] <=> trans-Oct-2-enoyl-[acp] + H2O (R04537, EC 4.2.1.59). Catalysed by 3-hydroxyacyl-[acyl-carrier-protein] dehydratase: fabZ.
12. trans-Oct-2-enoyl-[acp] => Octanoyl-[acp]. Octanoyl-[acp] + NAD+ <=> trans-Oct-2-enoyl-[acp] + NADH + H+ (R04958, EC 1.3.1.9). Catalysed by enoyl-[acyl-carrier protein] reductase I: RPK_03685. Alternatively: Octanoyl-[acp] + NADP+ <=> trans-Oct-2-enoyl-[acp] + NADPH + H+ (R04959, EC 1.3.1.10). Catalysed by enoyl-[acyl-carrier protein] reductase I: RPK_03685.
13. Octanoyl-[acp] + Malonyl-[acyl-carrier protein] => 3-Oxodecanoyl-[acp]. Octanoyl-[acp] + Malonyl-[acyl-carrier protein] <=> 3-Oxodecanoyl-[acp] + CO2 + Acyl-carrier protein (R04960, EC 2.3.1.179). Catalysed by 3-oxoacyl-[acyl-carrier-protein] synthase II: RPK_06480.
14. 3-Oxodecanoyl-[acp] => (3R)-3-Hydroxydecanoyl-[acyl-carrier protein]. (3R)-3-Hydroxydecanoyl-[acyl-carrier protein] + NADP+ <=> 3-Oxodecanoyl-[acp] + NADPH (R04534, EC 1.1.1.100). Catalysed by 3-oxoacyl-[acyl-carrier protein] reductase: fabG.
15. (3R)-3-Hydroxydecanoyl-[acyl-carrier protein] => trans-Dec-2-enoyl-[acp]. (3R)-3-Hydroxydecanoyl-[acyl-carrier protein] <=> trans-Dec-2-enoyl-[acp] + H2O (R04535, EC 4.2.1.59). Catalysed by 3-hydroxyacyl-[acyl-carrier-protein] dehydratase: fabZ.
16. trans-Dec-2-enoyl-[acp] => Decanoyl-[acp]. Decanoyl-[acp] + NAD+ <=> trans-Dec-2-enoyl-[acp] + NADH + H+ (R04961, EC 1.3.1.9). Catalysed by enoyl-[acyl-carrier protein] reductase I: RPK_03685. Alternatively: Decanoyl-[acp] + NADP+ <=> trans-Dec-2-enoyl-[acp] + NADPH + H+ (R04962, EC 1.3.1.10). Catalysed by enoyl-[acyl-carrier protein] reductase I: RPK_03685.
17. Decanoyl-[acp] + Malonyl-[acyl-carrier protein] => 3-Oxododecanoyl-[acp]. Decanoyl-[acp] + Malonyl-[acyl-carrier protein] <=> 3-Oxododecanoyl-[acp] + CO2 + Acyl-carrier protein (R04963, EC 2.3.1.179). Catalysed by 3-oxoacyl-[acyl-carrier-protein] synthase II: RPK_06480.
18. 3-Oxododecanoyl-[acp] => (3R)-3-Hydroxydodecanoyl-[acyl-carrier protein]. (3R)-3-Hydroxydodecanoyl-[acyl-carrier protein] + NADP+ <=> 3-Oxododecanoyl-[acp] + NADPH + H+ (R04964, EC 1.1.1.100). Catalysed by 3-oxoacyl-[acyl-carrier protein] reductase: fabG.
19. (3R)-3-Hydroxydodecanoyl-[acyl-carrier protein] => trans-Dodec-2-enoyl-[acp]. (3R)-3-Hydroxydodecanoyl-[acyl-carrier protein] <=> trans-Dodec-2-enoyl-[acp] + H2O (R04965, EC 4.2.1.59). Catalysed by 3-hydroxyacyl-[acyl-carrier-protein] dehydratase: fabZ.
20. trans-Dodec-2-enoyl-[acp] => Dodecanoyl-[acyl-carrier protein]. Dodecanoyl-[acyl-carrier protein] + NAD+ <=> trans-Dodec-2-enoyl-[acp] + NADH + H+ (R04724, EC 1.3.1.9). Catalysed by enoyl-[acyl-carrier protein] reductase I: RPK_03685. Alternatively: Dodecanoyl-[acyl-carrier protein] + NADP+ <=> trans-Dodec-2-enoyl-[acp] + NADPH + H+ (R04725, EC 1.3.1.10). Catalysed by enoyl-[acyl-carrier protein] reductase I: RPK_03685.
21. Dodecanoyl-[acyl-carrier protein] + Malonyl-[acyl-carrier protein] => 3-Oxotetradecanoyl-[acp]. Dodecanoyl-[acyl-carrier protein] + Malonyl-[acyl-carrier protein] <=> 3-Oxotetradecanoyl-[acp] + CO2 + Acyl-carrier protein (R04726, EC 2.3.1.179). Catalysed by 3-oxoacyl-[acyl-carrier-protein] synthase II: RPK_06480.
22. 3-Oxotetradecanoyl-[acp] => (3R)-3-Hydroxytetradecanoyl-[acyl-carrier protein]. (3R)-3-Hydroxytetradecanoyl-[acyl-carrier protein] + NADP+ <=> 3-Oxotetradecanoyl-[acp] + NADPH + H+ (R04566, EC 1.1.1.100). Catalysed by 3-oxoacyl-[acyl-carrier protein] reductase: fabG.
23. (3R)-3-Hydroxytetradecanoyl-[acyl-carrier protein] => trans-Tetradec-2-enoyl-[acp]. (3R)-3-Hydroxytetradecanoyl-[acyl-carrier protein] <=> trans-Tetradec-2-enoyl-[acp] + H2O (R04568, EC 4.2.1.59). Catalysed by 3-hydroxyacyl-[acyl-carrier-protein] dehydratase: fabZ.
24. trans-Tetradec-2-enoyl-[acp] => Tetradecanoyl-[acp]. Tetradecanoyl-[acp] + NAD+ <=> trans-Tetradec-2-enoyl-[acp] + NADH + H+ (R04966, EC 1.3.1.9). Catalysed by enoyl-[acyl-carrier protein] reductase I: RPK_03685. Alternatively: Tetradecanoyl-[acp] + NADP+ <=> trans-Tetradec-2-enoyl-[acp] + NADPH + H+ (R04967, EC 1.3.1.10). Catalysed by enoyl-[acyl-carrier protein] reductase I: RPK_03685.
25. Tetradecanoyl-[acp] + Malonyl-[acyl-carrier protein] => 3-Oxohexadecanoyl-[acp]. Tetradecanoyl-[acp] + Malonyl-[acyl-carrier protein] <=> 3-Oxohexadecanoyl-[acp] + CO2 + Acyl-carrier protein (R04968, EC 2.3.1.179). Catalysed by 3-oxoacyl-[acyl-carrier-protein] synthase II: RPK_06480.
26. 3-Oxohexadecanoyl-[acp] => (3R)-3-Hydroxypalmitoyl-[acyl-carrier protein]. (3R)-3-Hydroxypalmitoyl-[acyl-carrier protein] + NADP+ <=> 3-Oxohexadecanoyl-[acp] + NADPH + H+ (R04543, EC 1.1.1.100). Catalysed by 3-oxoacyl-[acyl-carrier protein] reductase: fabG.
27. (3R)-3-Hydroxypalmitoyl-[acyl-carrier protein] => trans-Hexadec-2-enoyl-[acp]. (3R)-3-Hydroxypalmitoyl-[acyl-carrier protein] <=> trans-Hexadec-2-enoyl-[acp] + H2O (R04544, EC 4.2.1.59). Catalysed by 3-hydroxyacyl-[acyl-carrier-protein] dehydratase: fabZ.
28. trans-Hexadec-2-enoyl-[acp] => Hexadecanoyl-[acp]. Hexadecanoyl-[acp] + NAD+ <=> trans-Hexadec-2-enoyl-[acp] + NADH + H+ (R04969, EC 1.3.1.9). Catalysed by enoyl-[acyl-carrier protein] reductase I: RPK_03685. Alternatively: Hexadecanoyl-[acp] + NADP+ <=> trans-Hexadec-2-enoyl-[acp] + NADPH + H+ (R04970, EC 1.3.1.10). Catalysed by enoyl-[acyl-carrier protein] reductase I: RPK_03685.

Fatty acid biosynthesis, initiation (module M00082, partly present):
1. Acetyl-CoA => Malonyl-CoA. Reaction R00742. No gene is listed for this step.
2. Malonyl-CoA => Malonyl-[acyl-carrier protein]. Malonyl-CoA + Acyl-carrier protein <=> CoA + Malonyl-[acyl-carrier protein] (R01626, EC 2.3.1.39). Catalysed by [acyl-carrier-protein] S-malonyltransferase: RPK_06170.
3. From the substrate of step 1: Acetyl-CoA => Acetyl-[acyl-carrier protein]. Reaction R01624. No gene is listed for this step.
4. Acetyl-[acyl-carrier protein] + Malonyl-[acyl-carrier protein] => Acetoacetyl-[acp]. Reaction R04355 (RPK_06480), as in step 1 of module M00083.
Alternative to steps 3-4: Acetyl-CoA + Malonyl-[acyl-carrier protein] => Acetoacetyl-[acp]. Acetyl-CoA + Malonyl-[acyl-carrier protein] <=> Acetoacetyl-[acp] + CoA + CO2 (R10707, EC 2.3.1.180). Catalysed by 3-oxoacyl-[acyl-carrier-protein] synthase III: RPK_06540.

Further reactions:
Hexadecanoyl-[acp] => 3-Oxostearoyl-[acp]. Hexadecanoyl-[acp] + Malonyl-[acyl-carrier protein] <=> 3-Oxostearoyl-[acp] + Acyl-carrier protein + CO2 (R07762, EC 2.3.1.179). Catalysed by 3-oxoacyl-[acyl-carrier-protein] synthase II: RPK_06480.
3-Oxostearoyl-[acp] => (3R)-3-Hydroxyoctadecanoyl-[acyl-carrier protein]. 3-Oxostearoyl-[acp] + NADPH + H+ <=> (3R)-3-Hydroxyoctadecanoyl-[acyl-carrier protein] + NADP+ (R07763, EC 1.1.1.100). Catalysed by 3-oxoacyl-[acyl-carrier protein] reductase: fabG.
(3R)-3-Hydroxyoctadecanoyl-[acyl-carrier protein] => (2E)-Octadecenoyl-[acp]. (3R)-3-Hydroxyoctadecanoyl-[acyl-carrier protein] <=> (2E)-Octadecenoyl-[acp] + H2O (R07764, EC 2.3.1.-, 4.2.1.-). Catalysed by 3-hydroxyacyl-[acyl-carrier-protein] dehydratase: fabZ.
(2E)-Octadecenoyl-[acp] => Octadecanoyl-[acyl-carrier protein]. (2E)-Octadecenoyl-[acp] + NADH + H+ <=> Octadecanoyl-[acyl-carrier protein] + NAD+ (R07765, EC 1.3.1.9). Catalysed by enoyl-[acyl-carrier protein] reductase I: RPK_03685.
Links Stearoyl-CoA and Oleoyl-CoA. Stearoyl-CoA + 2 Ferrocytochrome b5 + Oxygen + 2 H+ <=> Oleoyl-CoA + 2 Ferricytochrome b5 + 2 H2O (R02222, EC 1.14.19.1). Catalysed by stearoyl-CoA desaturase (Delta-9 desaturase): RPK_00350.

Modules complete in this genome:
Fatty acid biosynthesis, elongation (M00083)
